cyanide detoxification I in an organism or community that the file does not name
Subsystem of miBC2022_Anaerocaecibacter_muris_CLA_AA_M11-draft (thh32/MiMiC2), a genome-scale metabolic model of an organism or community that the file does not name. It holds 3 reactions and 1 gene.

reaction | equation | compartment | EC | gene rule | PMID
Cysteine hydrogen-sulfide-lyase (adding HCN) | HCN + Cysteine <=> H+ + H2S + L-3-Cyanoalanine | cytosol | 4.4.1.9 | NODE_2_length_399085_cov_448.486211_2307_1381 | -
L-cysteine hydrogen-sulfide-lyase (adding HCN) | L-Cysteine + HCN => H+ + H2S + L-3-Cyanoalanine | cytosol | 4.4.1.9 | NODE_2_length_399085_cov_448.486211_2307_1381 | -
Cysteine hydrogen-sulfide-lyase (adding HCN) | HCN + D-Cysteine => H+ + H2S + L-3-Cyanoalanine | cytosol | 4.4.1.9 | NODE_2_length_399085_cov_448.486211_2307_1381 | -